Lactobacillus taiwanensis strain 111u (Tjmoutinho/Lactobacillus): Retinol metabolism
Organism: Lactobacillus taiwanensis
4 reactions and 4 genes.
The model file names no subsystems; reactions are grouped by the subsystem or pathway that their identifiers have in BiGG, VMH, KEGG or MetaCyc, so a group may be only a fragment of its pathway.

1. Palmitoyl-CoA:retinol O-acyltransferase (rxn01701_c), EC 2.3.1.76
   Palmitoyl-CoA + Retinol <-> CoA + Retinol palmitate  (cytosol)
   Genes: 508451_._15_._peg_._1592

2. Acyl-CoA:retinol O-acyltransferase (rxn06160_c), EC 2.3.1.76
   Retinol + Acyl-CoA <-> CoA + H+ + Retinyl ester  (cytosol)
   Genes: 508451_._15_._peg_._1592

3. Retinol:NAD+ oxidoreductase (rxn01530_c), EC 1.1.1.1, 1.1.1.105
   NAD + Retinol <-> NADH + H+ + Retinal  (cytosol)
   Genes: 508451_._15_._peg_._1835 or 508451_._15_._peg_._294 or 508451_._15_._peg_._322

4. Palmitoyl-CoA:retinol O-acyltransferase (rxn11892_c), EC 2.3.1.76
   Palmitoyl-CoA + 11-cis-Retinol <-> CoA + 11-cis-Retinyl palmitate  (cytosol)
   Genes: 508451_._15_._peg_._1592